One subsystem of Gut microbiome atlas model msp_0212, a genome-scale metabolic model of Dialister invisus (metagenomic species pangenome msp_0212): 34 reactions.
The model file names no subsystems; reactions are grouped by the subsystem or pathway that their identifiers have in BiGG, VMH, KEGG or MetaCyc, so a group may be only a fragment of its pathway.

1. Acetyl-CoA:carbon-dioxide ligase (ADP-forming), EC 6.4.1.2
   ATP + Acetyl-CoA + H2CO3 <-> ADP + Phosphate + H+ + Malonyl-CoA  (cytosol)

2. malonyl-ACP:[acyl-carrier-protein] transferase, EC 2.3.1.0, 2.3.1.39, 2.3.1.85, 2.3.1.86
   Malonyl-CoA + ACP <-> CoA + Malonyl-acyl-carrierprotein-  (cytosol)

3. Octanoyl-[acyl-carrier protein]:malonyl-[acyl-carrier-protein], EC 2.3.1.41, 2.3.1.85, 2.3.1.86, 2.3.1.179, 2.3.1.180
   H+ + Octanoyl-ACP + Malonyl-acyl-carrierprotein- -> CO2 + 3-oxodecanoyl-acp + ACP  (cytosol)

4. (3R)-3-Hydroxydecanoyl-[acyl-carrier-protein]:NADP+ oxidoreductase, EC 1.1.1.100, 2.3.1.85, 2.3.1.86
   NADPH + H+ + 3-oxodecanoyl-acp -> NADP + (R)-3-Hydroxydecanoyl-[acyl-carrier protein]  (cytosol)

5. (3R)-3-Hydroxybutanoyl-[acyl-carrier-protein] hydro-lyase, EC 2.3.1.85, 2.3.1.86, 4.2.1.58, 4.2.1.60, 4.2.1.61
   (R)-3-Hydroxydecanoyl-[acyl-carrier protein] <-> H2O + (2E)-Decenoyl-[acp]  (cytosol)

6. Decanoyl-[acyl-carrier protein]:malonyl-CoA, EC 1.3.1.9, 2.3.1.86
   NADH + H+ + (2E)-Decenoyl-[acp] -> NAD + Decanoyl-ACP  (cytosol)

7. Decanoyl-[acyl-carrier protein]:malonyl-[acyl-carrier-protein], EC 2.3.1.41, 2.3.1.85, 2.3.1.86, 2.3.1.179, 2.3.1.180
   H+ + Decanoyl-ACP + Malonyl-acyl-carrierprotein- -> CO2 + 3-oxododecanoyl-acp + ACP  (cytosol)

8. (3R)-3-Hydroxydodecanoyl-[acyl-carrier-protein]:NADP+ oxidoreductase, EC 1.1.1.100, 2.3.1.85, 2.3.1.86
   NADPH + H+ + 3-oxododecanoyl-acp -> NADP + D-3-Hydroxydodecanoyl-[acp]  (cytosol)

9. (3R)-3-Hydroxybutanoyl-[acyl-carrier-protein] hydro-lyase, EC 2.3.1.85, 2.3.1.86, 4.2.1.58, 4.2.1.60, 4.2.1.61
   D-3-Hydroxydodecanoyl-[acp] <-> H2O + (2E)-Dodecenoyl-[acp]  (cytosol)

10. Dodecanoyl-[acyl-carrier protein]:malonyl-CoA, EC 1.3.1.9, 2.3.1.86
   NADH + H+ + (2E)-Dodecenoyl-[acp] -> NAD + Dodecanoyl-ACP  (cytosol)

11. dodecanoyl-[acyl-carrier-protein]:malonyl-[acyl-carrier-protein], EC 2.3.1.41, 2.3.1.85, 2.3.1.86, 2.3.1.179, 2.3.1.180
   H+ + Dodecanoyl-ACP + Malonyl-acyl-carrierprotein- -> CO2 + 3-oxotetradecanoyl-acp + ACP  (cytosol)

12. (3R)-3-Hydroxytetradecanoyl-[acyl-carrier-protein]:NADP+, EC 1.1.1.100, 2.3.1.85, 2.3.1.86
   NADPH + H+ + 3-oxotetradecanoyl-acp -> NADP + HMA  (cytosol)

13. (3R)-3-Hydroxypalmitoyl-[acyl-carrier-protein] hydro-lyase, EC 2.3.1.85, 2.3.1.86, 4.2.1.61
   HMA <-> H2O + (2E)-Tetradecenoyl-[acp]  (cytosol)

14. Tetradecanoyl-[acyl-carrier protein]:malonyl-CoA, EC 1.3.1.9, 2.3.1.86
   NADH + H+ + (2E)-Tetradecenoyl-[acp] -> NAD + Myristoyl-ACP  (cytosol)

15. Tetradecanoyl-[acyl-carrier protein]:malonyl-[acyl-carrier-protein], EC 2.3.1.41, 2.3.1.85, 2.3.1.86, 2.3.1.179, 2.3.1.180
   H+ + Myristoyl-ACP + Malonyl-acyl-carrierprotein- -> CO2 + 3-oxohexadecanoyl-acp + ACP  (cytosol)

16. (3R)-3-Hydroxypalmitoyl-[acyl-carrier-protein]:NADP+ oxidoreductase, EC 1.1.1.100, 2.3.1.85, 2.3.1.86
   NADPH + H+ + 3-oxohexadecanoyl-acp -> NADP + R-3-hydroxypalmitoyl-acyl-carrierprotein-  (cytosol)

17. (3R)-3-Hydroxypalmitoyl-[acyl-carrier-protein] hydro-lyase, EC 2.3.1.85, 2.3.1.86, 4.2.1.61
   R-3-hydroxypalmitoyl-acyl-carrierprotein- <-> H2O + (2E)-Hexadecenoyl-[acp]  (cytosol)

18. Hexadecanoyl-[acyl-carrier protein]:malonyl-CoA, EC 1.3.1.9, 2.3.1.86
   NADH + H+ + (2E)-Hexadecenoyl-[acp] -> NAD + hexadecanoyl-acp  (cytosol)

19. butyryl-[acyl-carrier protein]:malonyl-[acyl-carrier-protein], EC 2.3.1.41, 2.3.1.85, 2.3.1.86, 2.3.1.179, 2.3.1.180
   H+ + Butyryl-ACP + Malonyl-acyl-carrierprotein- -> CO2 + 3-Oxohexanoyl-[acp] + ACP  (cytosol)

20. (3R)-3-Hydroxyhexanoyl-[acyl-carrier-protein]:NADP+ oxidoreductase, EC 1.1.1.100, 2.3.1.85, 2.3.1.86
   NADPH + H+ + 3-Oxohexanoyl-[acp] -> NADP + D-3-Hydroxyhexanoyl-[acp]  (cytosol)

21. (3R)-3-Hydroxybutanoyl-[acyl-carrier-protein] hydro-lyase, EC 2.3.1.85, 2.3.1.86, 4.2.1.58
   D-3-Hydroxyhexanoyl-[acp] <-> H2O + (2E)-Hexenoyl-[acp]  (cytosol)

22. Hexanoyl-[acyl-carrier protein]:malonyl-CoA, EC 1.3.1.9, 2.3.1.86
   NADH + H+ + (2E)-Hexenoyl-[acp] -> NAD + Hexanoyl-ACP  (cytosol)

23. hexanoyl-[acyl-carrier protein]:malonyl-[acyl-carrier-protein], EC 2.3.1.41, 2.3.1.85, 2.3.1.86, 2.3.1.179, 2.3.1.180
   H+ + Hexanoyl-ACP + Malonyl-acyl-carrierprotein- -> CO2 + 3-oxooctanoyl-acp + ACP  (cytosol)

24. (3R)-3-Hydroxyoctanoyl-[acyl-carrier-protein]:NADP+ oxidoreductase, EC 1.1.1.100, 2.3.1.85, 2.3.1.86
   NADPH + H+ + 3-oxooctanoyl-acp -> NADP + (R)-3-Hydroxyoctanoyl-[acyl-carrier protein]  (cytosol)

25. (3R)-3-Hydroxybutanoyl-[acyl-carrier-protein] hydro-lyase, EC 2.3.1.85, 2.3.1.86, 4.2.1.58, 4.2.1.59, 4.2.1.61
   (R)-3-Hydroxyoctanoyl-[acyl-carrier protein] <-> H2O + (2E)-Octenoyl-[acp]  (cytosol)

26. Octanoyl-[acyl-carrier protein]:malonyl-CoA, EC 1.3.1.9, 2.3.1.86
   NADH + H+ + (2E)-Octenoyl-[acp] -> NAD + Octanoyl-ACP  (cytosol)

27. Acyl-[acyl-carrier-protein]:malonyl-[acyl-carrier-protein], EC 2.3.1.41, 2.3.1.85, 2.3.1.86, 2.3.1.179, 2.3.1.180
   H+ + Malonyl-acyl-carrierprotein- + Acetyl-ACP -> CO2 + Acetoacetyl-ACP + ACP  (cytosol)

28. (3R)-3-Hydroxybutanoyl-[acyl-carrier protein]:NADP+ oxidoreductase, EC 1.1.1.100, 2.3.1.85, 2.3.1.86
   NADP + (R)-3-Hydroxybutanoyl-[acyl-carrier protein] <-> NADPH + H+ + Acetoacetyl-ACP  (cytosol)

29. Palmitate:CoA ligase (AMP-forming), EC 6.2.1.3
   ATP + CoA + H+ + Palmitate -> PPi + AMP + Palmitoyl-CoA  (cytosol)

30. (3R)-3-Hydroxybutanoyl-[acyl-carrier-protein] hydro-lyase, EC 4.2.1.58
   (R)-3-Hydroxybutanoyl-[acyl-carrier protein] <-> H2O + But-2-enoyl-[acyl-carrier protein]  (cytosol)

31. Butyryl-[acyl-carrier protein]:malonyl-CoA, EC 1.3.1.9, 2.3.1.86
   NADH + H+ + But-2-enoyl-[acyl-carrier protein] -> NAD + Butyryl-ACP  (cytosol)

32. 3oxoacyl-acp reductase (c18:0), EC 1.1.1.100
   NADPH + H+ + 3-Oxostearoyl-[acp] -> NADP + 3-Hydroxystearoyl-[acp]  (cytosol)

33. 3hydroxyacyl-acp dehydratase (c18:0), EC 4.2.1.-
   H2O + (2E)-Octadecenoyl-[acp] -> 3-Hydroxystearoyl-[acp]  (cytosol)

34. rxn07579, EC 1.3.1.-
   NADH + H+ + (2E)-Octadecenoyl-[acp] -> NAD + Stearoyl-[acyl-carrier protein]  (cytosol)

Subsystem: Fatty acid biosynthesis